One subsystem of 1095772.3 (emmamglass/ProbioticsAndWomensHealth), a genome-scale metabolic model of Timonella senegalensis JC301: 7 reactions and 8 genes.
The model file names no subsystems; reactions are grouped by the subsystem or pathway that their identifiers have in BiGG, VMH, KEGG or MetaCyc, so a group may be only a fragment of its pathway.
The model names genes by KEGG entries, such as abf:AMK58_23185. These are probably homologs, not this organism's own genes.

reaction | equation | compartment | EC | gene rule | PMID
ATP:propanoate adenyltransferase | Propionate + ATP -> Propionyladenylate + PPi | cytosol | 6.2.1.1, 6.2.1.17 | abf:AMK58_23185 or oek:FFI11_006650 | -
Propionyladenylate:Coa Propionyltransferase | CoA + Propionyladenylate <-> AMP + H+ + Propionyl-CoA | cytosol | 6.2.1.1, 6.2.1.17 | abf:AMK58_23185 or oek:FFI11_006650 | -
PTAALT-RXN | Phosphate + Propionyl-CoA <-> Propionyl phosphate + CoA | cytosol | 2.3.1.-, 2.3.1.222, 2.3.1.8 | jde:Jden_0643 | -
ATP:propanoate phosphotransferase | ATP + Propionate <-> ADP + Propionyl phosphate | cytosol | 2.7.2.1, 2.7.2.15 | jde:Jden_0642 | -
2-Oxobutanoate formate lyase | CoA + 2-Oxobutyrate <-> Formate + Propionyl-CoA | cytosol | 2.3.1.-, 2.3.1.54 | rter:IDM49_08410 or sanw:G7063_08425 | -
Propanoate:CoA ligase (ADP-forming) | Propionate + ATP + CoA <-> ADP + Phosphate + Propionyl-CoA | cytosol | 6.2.1.13 | thm:CL1_1587 | -
2-Hydroxybutyrate:NAD+ oxidoreductase | 2-Hydroxybutyrate + NAD <-> NADH + H+ + 2-Oxobutyrate | cytosol | 1.1.1.27 | jde:Jden_1053 | -

Genes: abf:AMK58_23185, oek:FFI11_006650, jde:Jden_0643, rter:IDM49_08410, sanw:G7063_08425, jde:Jden_0642, jde:Jden_1053, thm:CL1_1587

Subsystem: Propanoate metabolism